One subsystem of model_modified (SysBioChalmers/EnzymeConstrained_humanModels), a genome-scale metabolic model of Homo sapiens: 1830 reactions and 348 genes (part 5 of 10).

659. Tauroursodeoxycholic acid 3-sulfate ABC bile acid transporter
   ATP [cytosol] + H2O [cytosol] + Tauroursodeoxycholic acid 3-sulfate [cytosol] -> ADP [cytosol] + H+ [cytosol] + Pi [cytosol] + Tauroursodeoxycholic acid 3-sulfate [extracellular]
   Genes: ABCC3 or ABCG2 or ABCC4
   Evidence: PMID 19131563, 25210150

660. taurohyocholic acid ABC bile acid transporter
   ATP [cytosol] + H2O [cytosol] + Taurohyocholic acid; N-(3alpha,6alpha,7alpha-Trihydroxy-5beta-cholan-24-oyl)taurine [cytosol] -> ADP [cytosol] + H+ [cytosol] + Pi [cytosol] + Taurohyocholic acid; N-(3alpha,6alpha,7alpha-Trihydroxy-5beta-cholan-24-oyl)taurine [extracellular]
   Genes: ABCC3
   Evidence: PMID 25210150, 26579438

661. Taurodeoxycholic acid 3-sulfate ABC bile acid transporter
   ATP [cytosol] + H2O [cytosol] + Taurodeoxycholic acid 3-sulfate [cytosol] -> ADP [cytosol] + H+ [cytosol] + Pi [cytosol] + Taurodeoxycholic acid 3-sulfate [extracellular]
   Genes: ABCC3 or ABCG2 or ABCC4
   Evidence: PMID 19131563, 25210150

662. Taurochenodeoxycholic acid 3-sulfate ABC bile acid transporter
   ATP [cytosol] + H2O [cytosol] + Taurochenodeoxycholic acid 3-sulfate [cytosol] -> ADP [cytosol] + H+ [cytosol] + Pi [cytosol] + Taurochenodeoxycholic acid 3-sulfate [extracellular]
   Genes: ABCC3 or ABCG2 or ABCC4
   Evidence: PMID 19131563, 25210150

663. Taurocholic acid 3-sulfate ABC bile acid transporter
   ATP [cytosol] + H2O [cytosol] + Taurocholic acid 3-sulfate [cytosol] -> ADP [cytosol] + H+ [cytosol] + Pi [cytosol] + Taurocholic acid 3-sulfate [extracellular]
   Genes: ABCC3 or ABCG2 or ABCC4
   Evidence: PMID 19131563, 25210150

664. Transport of Bile Acid, Sulfochenodeoxycholate, Active Transport
   ATP [cytosol] + H2O [cytosol] + sulfochenodeoxycholate [cytosol] -> ADP [cytosol] + H+ [cytosol] + Pi [cytosol] + sulfochenodeoxycholate [extracellular]
   Genes: ABCC3 or ABCG2 or ABCC4
   Evidence: PMID 19498215

665. HMR_6530
   chloride [extracellular] + 2 sulfate [cytosol] -> chloride [cytosol] + 2 sulfate [extracellular]
   Genes: SLC26A6

666. HMR_8736
   oxalate [cytosol] + 2 sulfate [extracellular] -> oxalate [extracellular] + 2 sulfate [cytosol]
   Genes: SLC26A6

667. HMR_7902
   2 HCO3- [cytosol] + oxalate [extracellular] -> 2 HCO3- [extracellular] + oxalate [cytosol]
   Genes: SLC26A1 or SLC26A2

668. HMR_6531
   2 chloride [extracellular] + oxalate [cytosol] -> 2 chloride [cytosol] + oxalate [extracellular]
   Genes: SLC26A6

669. HMR_6331
   oxalate [mitochondria] + Pi [cytosol] <-> oxalate [cytosol] + Pi [mitochondria]
   Genes: SLC25A10
   Evidence: PMID 14598172, 10585886, 4424886, 4441366, 5099217, 8329439

670. Mitochondrial Carrier (Mc) Tcdb:2.A.29.7.2
   citrate [mitochondria] + oxalate [cytosol] <-> citrate [cytosol] + oxalate [mitochondria]
   Genes: SLC25A1
   Evidence: PMID 14598172, 16919238, 17173541, 18406340, 8132483

671. HMR_4971
   citrate [mitochondria] + PEP [cytosol] <-> citrate [cytosol] + PEP [mitochondria]
   Genes: SLC25A1
   Evidence: PMID 14598172

672. HMR_4972
   citrate [cytosol] + isocitrate [mitochondria] <-> citrate [mitochondria] + isocitrate [cytosol]
   Genes: SLC25A1
   Evidence: PMID 14598172

673. HMR 4964
   citrate [mitochondria] + H+ [mitochondria] + malate [cytosol] -> citrate [cytosol] + H+ [cytosol] + malate [mitochondria]
   Genes: SLC25A1
   Evidence: PMID 14598172, 18406340, 8132483, 16919238, 17173541

674. HMR_6276
   cis-aconitate [cytosol] + citrate [mitochondria] <-> cis-aconitate [mitochondria] + citrate [cytosol]
   Genes: SLC25A1
   Evidence: PMID 14598172

675. HMR_6277
   cis-aconitate [cytosol] + isocitrate [mitochondria] <-> cis-aconitate [mitochondria] + isocitrate [cytosol]
   Genes: SLC25A1
   Evidence: PMID 14598172

676. HMR_6298
   cis-aconitate [mitochondria] + PEP [cytosol] <-> cis-aconitate [cytosol] + PEP [mitochondria]
   Genes: SLC25A1
   Evidence: PMID 14598172

677. HMR_6293
   AKG [mitochondria] + cis-aconitate [cytosol] + H+ [cytosol] -> AKG [cytosol] + cis-aconitate [mitochondria] + H+ [mitochondria]
   Genes: SLC25A1
   Evidence: PMID 14598172

678. HMR_6014
   AKG [cytosol] + pyruvate [extracellular] <-> AKG [extracellular] + pyruvate [cytosol]
   Genes: SLC16A7 or SLC16A3 or SLC16A4 or SLC16A5
   Evidence: PMID 12739169

679. HMR_4933
   AKG [extracellular] + Na+ [extracellular] -> AKG [cytosol] + Na+ [cytosol]
   Genes: SLC25A19
   Evidence: PMID 11287335, 11327718

680. HMR_6022
   acetate [extracellular] + AKG [cytosol] <-> acetate [cytosol] + AKG [extracellular]
   Genes: SLC16A7 or SLC16A3 or SLC16A4 or SLC16A5
   Evidence: PMID 12739169

681. HMR_6001
   acetate [cytosol] + acetoacetate [extracellular] <-> acetate [extracellular] + acetoacetate [cytosol]
   Genes: SLC16A7 or SLC16A3 or SLC16A4 or SLC16A5
   Evidence: PMID 12739169

682. HMR_4935
   acetate [extracellular] + H+ [extracellular] -> acetate [cytosol] + H+ [cytosol]
   Genes: SLC16A7 or SLC16A3 or SLC16A4 or SLC16A5
   Evidence: PMID 12107270, 12739169, 12829793, 17173541, 17245649, 18305372, 18375207, 8476015, 8557697, 9651205, 9786900

683. HMR_6008
   2-hydroxybutyrate [cytosol] + acetate [extracellular] <-> 2-hydroxybutyrate [extracellular] + acetate [cytosol]
   Genes: SLC16A7 or SLC16A3 or SLC16A4 or SLC16A5
   Evidence: PMID 12739169

684. HMR_6006
   2-hydroxybutyrate [cytosol] + acetoacetate [extracellular] <-> 2-hydroxybutyrate [extracellular] + acetoacetate [cytosol]
   Genes: SLC16A7 or SLC16A3 or SLC16A4 or SLC16A5
   Evidence: PMID 12739169

685. HMR_6007
   2-hydroxybutyrate [cytosol] + pyruvate [extracellular] <-> 2-hydroxybutyrate [extracellular] + pyruvate [cytosol]
   Genes: SLC16A7 or SLC16A3 or SLC16A4 or SLC16A5
   Evidence: PMID 12739169

686. HMR_6009
   2-hydroxybutyrate [cytosol] + formate [extracellular] <-> 2-hydroxybutyrate [extracellular] + formate [cytosol]
   Genes: SLC16A7 or SLC16A3 or SLC16A4 or SLC16A5
   Evidence: PMID 12739169

687. HMR_6010
   2-hydroxybutyrate [cytosol] + propanoate [extracellular] <-> 2-hydroxybutyrate [extracellular] + propanoate [cytosol]
   Genes: SLC16A7 or SLC16A3 or SLC16A4 or SLC16A5
   Evidence: PMID 12739169

688. HMR_6011
   2-hydroxybutyrate [cytosol] + L-lactate [extracellular] <-> 2-hydroxybutyrate [extracellular] + L-lactate [cytosol]
   Genes: SLC16A7 or SLC16A3 or SLC16A4 or SLC16A5
   Evidence: PMID 12739169

689. HMR_6012
   2-hydroxybutyrate [cytosol] + butyrate [extracellular] <-> 2-hydroxybutyrate [extracellular] + butyrate [cytosol]
   Genes: SLC16A7 or SLC16A3 or SLC16A4 or SLC16A5
   Evidence: PMID 12739169

690. HMR_6013
   2-hydroxybutyrate [cytosol] + retinoate [extracellular] <-> 2-hydroxybutyrate [extracellular] + retinoate [cytosol]
   Genes: SLC16A7 or SLC16A3 or SLC16A4 or SLC16A5
   Evidence: PMID 12739169

691. HMR_6030
   2-hydroxybutyrate [cytosol] + AKG [extracellular] <-> 2-hydroxybutyrate [extracellular] + AKG [cytosol]
   Genes: SLC16A7 or SLC16A3 or SLC16A4 or SLC16A5
   Evidence: PMID 12739169

692. HMR_6054
   (R)-3-hydroxybutanoate [cytosol] + 2-hydroxybutyrate [extracellular] <-> (R)-3-hydroxybutanoate [extracellular] + 2-hydroxybutyrate [cytosol]
   Genes: SLC16A7 or SLC16A3 or SLC16A4 or SLC16A5
   Evidence: PMID 12739169

693. HMR_5018
   (R)-3-hydroxybutanoate [extracellular] + H+ [extracellular] -> (R)-3-hydroxybutanoate [cytosol] + H+ [cytosol]
   Genes: SLC16A7 or SLC16A3 or SLC16A4 or SLC16A5
   Evidence: PMID 12739169, 18305372

694. HMR_6021
   (R)-3-hydroxybutanoate [cytosol] + pyruvate [extracellular] <-> (R)-3-hydroxybutanoate [extracellular] + pyruvate [cytosol]
   Genes: SLC16A7 or SLC16A3 or SLC16A4 or SLC16A5
   Evidence: PMID 12739169

695. HMR_6029
   (R)-3-hydroxybutanoate [cytosol] + AKG [extracellular] <-> (R)-3-hydroxybutanoate [extracellular] + AKG [cytosol]
   Genes: SLC16A7 or SLC16A3 or SLC16A4 or SLC16A5
   Evidence: PMID 12739169

696. HMR_6036
   (R)-3-hydroxybutanoate [cytosol] + acetate [extracellular] <-> (R)-3-hydroxybutanoate [extracellular] + acetate [cytosol]
   Genes: SLC16A7 or SLC16A3 or SLC16A4 or SLC16A5
   Evidence: PMID 12739169

697. HMR_6041
   (R)-3-hydroxybutanoate [cytosol] + formate [extracellular] <-> (R)-3-hydroxybutanoate [extracellular] + formate [cytosol]
   Genes: SLC16A7 or SLC16A3 or SLC16A4 or SLC16A5
   Evidence: PMID 12739169

698. HMR_6045
   (R)-3-hydroxybutanoate [cytosol] + propanoate [extracellular] <-> (R)-3-hydroxybutanoate [extracellular] + propanoate [cytosol]
   Genes: SLC16A7 or SLC16A3 or SLC16A4 or SLC16A5
   Evidence: PMID 12739169

699. HMR_6047
   (R)-3-hydroxybutanoate [cytosol] + acetoacetate [extracellular] <-> (R)-3-hydroxybutanoate [extracellular] + acetoacetate [cytosol]
   Genes: SLC16A7 or SLC16A3 or SLC16A4 or SLC16A5
   Evidence: PMID 12739169

700. HMR_6050
   (R)-3-hydroxybutanoate [cytosol] + L-lactate [extracellular] <-> (R)-3-hydroxybutanoate [extracellular] + L-lactate [cytosol]
   Genes: SLC16A7 or SLC16A3 or SLC16A4 or SLC16A5
   Evidence: PMID 12739169

701. HMR_6052
   (R)-3-hydroxybutanoate [cytosol] + butyrate [extracellular] <-> (R)-3-hydroxybutanoate [extracellular] + butyrate [cytosol]
   Genes: SLC16A7 or SLC16A3 or SLC16A4 or SLC16A5
   Evidence: PMID 12739169

702. HMR_6053
   (R)-3-hydroxybutanoate [cytosol] + retinoate [extracellular] <-> (R)-3-hydroxybutanoate [extracellular] + retinoate [cytosol]
   Genes: SLC16A7 or SLC16A3 or SLC16A4 or SLC16A5
   Evidence: PMID 12739169

703. HMR_6005
   acetoacetate [cytosol] + retinoate [extracellular] <-> acetoacetate [extracellular] + retinoate [cytosol]
   Genes: SLC16A7 or SLC16A3 or SLC16A4 or SLC16A5
   Evidence: PMID 12739169

704. HMR_4976
   acetoacetate [extracellular] + H+ [extracellular] -> acetoacetate [cytosol] + H+ [cytosol]
   Genes: SLC16A7 or SLC16A3 or SLC16A4 or SLC16A5
   Evidence: PMID 12107270, 12739169, 12829793, 17173541, 17245649, 18305372, 18375207, 8476015, 8557697, 9786900

705. HMR_6000
   acetoacetate [cytosol] + pyruvate [extracellular] <-> acetoacetate [extracellular] + pyruvate [cytosol]
   Genes: SLC16A7 or SLC16A3 or SLC16A4 or SLC16A5
   Evidence: PMID 12739169

706. HMR_6002
   acetoacetate [cytosol] + formate [extracellular] <-> acetoacetate [extracellular] + formate [cytosol]
   Genes: SLC16A7 or SLC16A3 or SLC16A4 or SLC16A5
   Evidence: PMID 12739169

707. HMR_6003
   acetoacetate [cytosol] + propanoate [extracellular] <-> acetoacetate [extracellular] + propanoate [cytosol]
   Genes: SLC16A7 or SLC16A3 or SLC16A4 or SLC16A5
   Evidence: PMID 12739169

708. HMR_6004
   acetoacetate [extracellular] + L-lactate [cytosol] <-> acetoacetate [cytosol] + L-lactate [extracellular]
   Genes: SLC16A7 or SLC16A3 or SLC16A4 or SLC16A5
   Evidence: PMID 12739169

709. HMR_6025
   acetoacetate [extracellular] + AKG [cytosol] <-> acetoacetate [cytosol] + AKG [extracellular]
   Genes: SLC16A7 or SLC16A3 or SLC16A4 or SLC16A5
   Evidence: PMID 12739169

710. HMR_6046
   acetoacetate [cytosol] + butyrate [extracellular] <-> acetoacetate [extracellular] + butyrate [cytosol]
   Genes: SLC16A7 or SLC16A3 or SLC16A4 or SLC16A5
   Evidence: PMID 12739169

711. HMR_0155
   butyrate [extracellular] <-> butyrate [cytosol]
   Genes: FABP3 or SLC27A1 or SLC27A3 or FABP5 or SLC27A4

712. HMR_6019
   butyrate [cytosol] + pyruvate [extracellular] <-> butyrate [extracellular] + pyruvate [cytosol]
   Genes: SLC16A7 or SLC16A3 or SLC16A4 or SLC16A5
   Evidence: PMID 12739169

713. HMR_6027
   AKG [cytosol] + butyrate [extracellular] <-> AKG [extracellular] + butyrate [cytosol]
   Genes: SLC16A7 or SLC16A3 or SLC16A4 or SLC16A5
   Evidence: PMID 12739169

714. HMR_5992
   AKG [extracellular] + 3 Na+ [extracellular] -> AKG [cytosol] + 3 Na+ [cytosol]
   Genes: SLC13A3
   Evidence: PMID 12739168, 12915942

715. HMR_6023
   AKG [cytosol] + formate [extracellular] <-> AKG [extracellular] + formate [cytosol]
   Genes: SLC16A7 or SLC16A3 or SLC16A4 or SLC16A5
   Evidence: PMID 12739169

716. HMR_6024
   AKG [cytosol] + propanoate [extracellular] <-> AKG [extracellular] + propanoate [cytosol]
   Genes: SLC16A7 or SLC16A3 or SLC16A4 or SLC16A5
   Evidence: PMID 12739169

717. HMR_6026
   AKG [cytosol] + L-lactate [extracellular] <-> AKG [extracellular] + L-lactate [cytosol]
   Genes: SLC16A7 or SLC16A3 or SLC16A4 or SLC16A5
   Evidence: PMID 12739169

718. HMR_6028
   AKG [cytosol] + retinoate [extracellular] <-> AKG [extracellular] + retinoate [cytosol]
   Genes: SLC16A7 or SLC16A3 or SLC16A4 or SLC16A5
   Evidence: PMID 12739169

719. HMR_6020
   pyruvate [cytosol] + retinoate [extracellular] <-> pyruvate [extracellular] + retinoate [cytosol]
   Genes: SLC16A7 or SLC16A3 or SLC16A4 or SLC16A5
   Evidence: PMID 12739169

720. HMR_4928
   H+ [extracellular] + pyruvate [extracellular] -> H+ [cytosol] + pyruvate [cytosol]
   Genes: SLC16A7 or SLC16A3 or SLC16A4 or SLC16A5
   Evidence: PMID 12739169, 18305372

721. HMR_6015
   acetate [cytosol] + pyruvate [extracellular] <-> acetate [extracellular] + pyruvate [cytosol]
   Genes: SLC16A7 or SLC16A3 or SLC16A4 or SLC16A5
   Evidence: PMID 12739169

722. HMR_6031
   acetate [cytosol] + formate [extracellular] <-> acetate [extracellular] + formate [cytosol]
   Genes: SLC16A7 or SLC16A3 or SLC16A4 or SLC16A5
   Evidence: PMID 12739169

723. HMR_6032
   acetate [cytosol] + propanoate [extracellular] <-> acetate [extracellular] + propanoate [cytosol]
   Genes: SLC16A7 or SLC16A3 or SLC16A4 or SLC16A5
   Evidence: PMID 12739169

724. HMR_6033
   acetate [extracellular] + L-lactate [cytosol] <-> acetate [cytosol] + L-lactate [extracellular]
   Genes: SLC16A7 or SLC16A3 or SLC16A4 or SLC16A5
   Evidence: PMID 12739169

725. HMR_6034
   acetate [cytosol] + butyrate [extracellular] <-> acetate [extracellular] + butyrate [cytosol]
   Genes: SLC16A7 or SLC16A3 or SLC16A4 or SLC16A5
   Evidence: PMID 12739169

726. HMR_6035
   acetate [cytosol] + retinoate [extracellular] <-> acetate [extracellular] + retinoate [cytosol]
   Genes: SLC16A7 or SLC16A3 or SLC16A4 or SLC16A5
   Evidence: PMID 12739169

727. HMR_6040
   formate [cytosol] + retinoate [extracellular] <-> formate [extracellular] + retinoate [cytosol]
   Genes: SLC16A7 or SLC16A3 or SLC16A4 or SLC16A5
   Evidence: PMID 12739169

728. HMR_6016
   formate [cytosol] + pyruvate [extracellular] <-> formate [extracellular] + pyruvate [cytosol]
   Genes: SLC16A7 or SLC16A3 or SLC16A4 or SLC16A5
   Evidence: PMID 12739169

729. HMR_6037
   formate [cytosol] + propanoate [extracellular] <-> formate [extracellular] + propanoate [cytosol]
   Genes: SLC16A7 or SLC16A3 or SLC16A4 or SLC16A5
   Evidence: PMID 12739169

730. HMR_6038
   formate [extracellular] + L-lactate [cytosol] <-> formate [cytosol] + L-lactate [extracellular]
   Genes: SLC16A7 or SLC16A3 or SLC16A4 or SLC16A5
   Evidence: PMID 12739169

731. HMR_6039
   butyrate [cytosol] + formate [extracellular] <-> butyrate [extracellular] + formate [cytosol]
   Genes: SLC16A7 or SLC16A3 or SLC16A4 or SLC16A5
   Evidence: PMID 12739169

732. HMR_6043
   butyrate [cytosol] + propanoate [extracellular] <-> butyrate [extracellular] + propanoate [cytosol]
   Genes: SLC16A7 or SLC16A3 or SLC16A4 or SLC16A5
   Evidence: PMID 12739169

733. HMR_6048
   butyrate [extracellular] + L-lactate [cytosol] <-> butyrate [cytosol] + L-lactate [extracellular]
   Genes: SLC16A7 or SLC16A3 or SLC16A4 or SLC16A5
   Evidence: PMID 12739169

734. HMR_6051
   butyrate [cytosol] + retinoate [extracellular] <-> butyrate [extracellular] + retinoate [cytosol]
   Genes: SLC16A7 or SLC16A3 or SLC16A4 or SLC16A5
   Evidence: PMID 12739169

735. HMR_6044
   propanoate [cytosol] + retinoate [extracellular] <-> propanoate [extracellular] + retinoate [cytosol]
   Genes: SLC16A7 or SLC16A3 or SLC16A4 or SLC16A5
   Evidence: PMID 12739169

736. HMR_6017
   propanoate [cytosol] + pyruvate [extracellular] <-> propanoate [extracellular] + pyruvate [cytosol]
   Genes: SLC16A7 or SLC16A3 or SLC16A4 or SLC16A5
   Evidence: PMID 12739169

737. HMR_6042
   L-lactate [cytosol] + propanoate [extracellular] <-> L-lactate [extracellular] + propanoate [cytosol]
   Genes: SLC16A7 or SLC16A3 or SLC16A4 or SLC16A5
   Evidence: PMID 12739169

738. HMR_5998
   H+ [extracellular] + L-lactate [extracellular] -> H+ [cytosol] + L-lactate [cytosol]
   Genes: SLC16A7 or SLC16A3 or SLC16A4 or SLC16A5
   Evidence: PMID 12739169, 18305372

739. HMR_6018
   L-lactate [cytosol] + pyruvate [extracellular] <-> L-lactate [extracellular] + pyruvate [cytosol]
   Genes: SLC16A7 or SLC16A3 or SLC16A4 or SLC16A5
   Evidence: PMID 12739169

740. HMR_6049
   L-lactate [cytosol] + retinoate [extracellular] <-> L-lactate [extracellular] + retinoate [cytosol]
   Genes: SLC16A7 or SLC16A3 or SLC16A4 or SLC16A5
   Evidence: PMID 12739169

741. HMR_4926
   H+ [cytosol] + pyruvate [cytosol] -> H+ [mitochondria] + pyruvate [mitochondria]
   Genes: MPC1 or MPC2
   Evidence: PMID 12739169, 18305372

742. HMR_4930
   H+ [cytosol] + pyruvate [cytosol] <-> H+ [peroxisome] + pyruvate [peroxisome]
   Genes: SLC16A7 or SLC16A3 or SLC16A4 or SLC16A5
   Evidence: PMID 12739169, 18305372

743. HMR_8670
   2 chloride [extracellular] + formate [cytosol] -> 2 chloride [cytosol] + formate [extracellular]
   Genes: SLC26A6

744. HMR_4944
   formate [cytosol] <-> formate [mitochondria]
   Genes: SLC19A1
   Evidence: PMID 11300510, 16171773, 18288723, 3768436, 911815

745. HMR_4942
   formate [cytosol] <-> formate [endoplasmic reticulum]
   Genes: SLC19A1
   Evidence: PMID 11300510, 16171773, 18288723, 3768436, 911815

746. HMR_5292
   acetate [cytosol] <-> acetate [mitochondria]
   Genes: SLC16A13
   Evidence: PMID 11004451, 911815

747. HMR_8496
   acetate [cytosol] <-> acetate [Golgi apparatus]
   Genes: SLC16A13

748. HMR_4851
   AKG [cytosol] + succinate [mitochondria] <-> AKG [mitochondria] + succinate [cytosol]
   Genes: SLC25A10
   Evidence: PMID 14598172, 17173541, 18406340, 10585886, 4424886, 4441366, 5099217, 8329439

749. HMR_4852
   AKG [cytosol] + malate [mitochondria] <-> AKG [mitochondria] + malate [cytosol]
   Genes: SLC25A11
   Evidence: PMID 14598172, 17173541, 18406340, 10585886, 4424886, 4441366, 5099217, 8329439

750. HMR_6286
   AKG [mitochondria] + citrate [cytosol] + H+ [cytosol] -> AKG [cytosol] + citrate [mitochondria] + H+ [mitochondria]
   Genes: SLC25A1
   Evidence: PMID 14598172

751. HMR_6330
   AKG [cytosol] + Pi [mitochondria] <-> AKG [mitochondria] + Pi [cytosol]
   Genes: SLC25A10
   Evidence: PMID 14598172, 10585886, 4424886, 4441366, 5099217, 8329439

752. HMR_6289
   AKG [mitochondria] + H+ [cytosol] + isocitrate [cytosol] -> AKG [cytosol] + H+ [mitochondria] + isocitrate [mitochondria]
   Genes: SLC25A1
   Evidence: PMID 14598172

753. HMR_6391
   AKG [cytosol] + GSH [mitochondria] <-> AKG [mitochondria] + GSH [cytosol]
   Genes: SLC25A11
   Evidence: PMID 15845418

754. Mitochondrial Carrier (Mc) Tcdb:2.A.29.7.2
   AKG [cytosol] + isocitrate [mitochondria] <-> AKG [mitochondria] + isocitrate [cytosol]
   Genes: SLC25A1
   Evidence: PMID 14598172, 16919238, 17173541, 18406340, 8132483

755. Mitochondrial Carrier (Mc) Tcdb:2.A.29.7.2
   AKG [cytosol] + citrate [mitochondria] <-> AKG [mitochondria] + citrate [cytosol]
   Genes: SLC25A1
   Evidence: PMID 14598172, 16919238, 17173541, 18406340, 8132483

756. Mitochondrial Carrier (Mc) Tcdb:2.A.29.7.2
   AKG [cytosol] + cis-aconitate [mitochondria] <-> AKG [mitochondria] + cis-aconitate [cytosol]
   Genes: SLC25A1
   Evidence: PMID 14598172, 16919238, 17173541, 18406340, 8132483

757. HMR_6294
   cis-aconitate [cytosol] + H+ [cytosol] + succinate [mitochondria] -> cis-aconitate [mitochondria] + H+ [mitochondria] + succinate [cytosol]
   Genes: SLC25A1
   Evidence: PMID 14598172

758. Mitochondrial Carrier (Mc) Tcdb:2.A.29.7.2
   cis-aconitate [mitochondria] + succinate [cytosol] <-> cis-aconitate [cytosol] + succinate [mitochondria]
   Genes: SLC25A1
   Evidence: PMID 14598172, 16919238, 17173541, 18406340, 8132483

759. HMR_6295
   cis-aconitate [cytosol] + H+ [cytosol] + malate [mitochondria] -> cis-aconitate [mitochondria] + H+ [mitochondria] + malate [cytosol]
   Genes: SLC25A1
   Evidence: PMID 14598172

760. Mitochondrial Carrier (Mc) Tcdb:2.A.29.7.2
   cis-aconitate [mitochondria] + malate [cytosol] <-> cis-aconitate [cytosol] + malate [mitochondria]
   Genes: SLC25A1
   Evidence: PMID 14598172, 16919238, 17173541, 18406340, 8132483

761. HMR_6296
   cis-aconitate [cytosol] + H+ [cytosol] + oxalate [mitochondria] -> cis-aconitate [mitochondria] + H+ [mitochondria] + oxalate [cytosol]
   Genes: SLC25A1
   Evidence: PMID 14598172

762. Mitochondrial Carrier (Mc) Tcdb:2.A.29.7.2
   cis-aconitate [mitochondria] + oxalate [cytosol] <-> cis-aconitate [cytosol] + oxalate [mitochondria]
   Genes: SLC25A1
   Evidence: PMID 14598172, 16919238, 17173541, 18406340, 8132483

763. HMR_6288
   citrate [cytosol] + H+ [cytosol] + oxalate [mitochondria] -> citrate [mitochondria] + H+ [mitochondria] + oxalate [cytosol]
   Genes: SLC25A1
   Evidence: PMID 14598172

764. Citrate Transport, Mitochondrial, EC 4.2.1.56
   citrate [cytosol] + malate [mitochondria] <-> citrate [mitochondria] + malate [cytosol]
   Genes: SLC25A1
   Evidence: PMID 14598172

765. Mitochondrial Carrier (Mc) Tcdb:2.A.29.7.2
   citrate [cytosol] + succinate [mitochondria] <-> citrate [mitochondria] + succinate [cytosol]
   Genes: SLC25A1
   Evidence: PMID 14598172, 16919238, 17173541, 18406340, 8132483

766. HMR_4854
   fumarate [cytosol] + succinate [mitochondria] <-> fumarate [mitochondria] + succinate [cytosol]
   Genes: SLC25A10
   Evidence: PMID 14598172, 17173541, 18406340, 10585886, 4424886, 4441366, 5099217, 8329439

767. HMR_3971
   fumarate [mitochondria] + Pi [cytosol] <-> fumarate [cytosol] + Pi [mitochondria]
   Genes: SLC25A10

768. HMR_4855
   fumarate [cytosol] + malate [mitochondria] <-> fumarate [mitochondria] + malate [cytosol]
   Genes: SLC25A11
   Evidence: PMID 14598172, 17173541, 18406340, 10585886, 4424886, 4441366, 5099217, 8329439

769. HMR_6521
   fumarate [cytosol] + thiosulfate [mitochondria] <-> fumarate [mitochondria] + thiosulfate [cytosol]
   Genes: SLC25A10

770. HMR_8741
   fumarate [cytosol] + sulfite [mitochondria] <-> fumarate [mitochondria] + sulfite [cytosol]
   Genes: SLC25A10

771. HMR_8742
   fumarate [cytosol] + sulfate [mitochondria] <-> fumarate [mitochondria] + sulfate [cytosol]
   Genes: SLC25A10

772. HMR_4863
   succinate [cytosol] + sulfate [mitochondria] <-> succinate [mitochondria] + sulfate [cytosol]
   Genes: SLC25A10
   Evidence: PMID 14598172, 10585886, 4424886, 4441366, 5099217, 8329439

773. HMR_4862
   Pi [cytosol] + succinate [mitochondria] <-> Pi [mitochondria] + succinate [cytosol]
   Genes: SLC25A10
   Evidence: PMID 14598172, 10585886, 4424886, 4441366, 5099217, 8329439

774. HMR_4864
   succinate [cytosol] + sulfite [mitochondria] <-> succinate [mitochondria] + sulfite [cytosol]
   Genes: SLC25A10
   Evidence: PMID 14598172, 10585886, 4424886, 4441366, 5099217, 8329439

775. HMR_6287
   citrate [cytosol] + H+ [cytosol] + succinate [mitochondria] -> citrate [mitochondria] + H+ [mitochondria] + succinate [cytosol]
   Genes: SLC25A1
   Evidence: PMID 14598172

776. Mitochondrial Carrier (Mc) Tcdb:2.A.29.7.2
   isocitrate [mitochondria] + succinate [cytosol] <-> isocitrate [cytosol] + succinate [mitochondria]
   Genes: SLC25A1
   Evidence: PMID 14598172, 16919238, 17173541, 18406340, 8132483

777. HMR_6290
   H+ [cytosol] + isocitrate [cytosol] + succinate [mitochondria] -> H+ [mitochondria] + isocitrate [mitochondria] + succinate [cytosol]
   Genes: SLC25A1
   Evidence: PMID 14598172

778. HMR_6297
   isocitrate [mitochondria] + PEP [cytosol] <-> isocitrate [cytosol] + PEP [mitochondria]
   Genes: SLC25A1
   Evidence: PMID 14598172

779. HMR_6291
   H+ [cytosol] + isocitrate [cytosol] + malate [mitochondria] -> H+ [mitochondria] + isocitrate [mitochondria] + malate [cytosol]
   Genes: SLC25A1
   Evidence: PMID 14598172

780. Mitochondrial Carrier (Mc) Tcdb:2.A.29.7.2
   isocitrate [mitochondria] + malate [cytosol] <-> isocitrate [cytosol] + malate [mitochondria]
   Genes: SLC25A1
   Evidence: PMID 14598172, 16919238, 17173541, 18406340, 8132483

781. HMR_6292
   H+ [cytosol] + isocitrate [cytosol] + oxalate [mitochondria] -> H+ [mitochondria] + isocitrate [mitochondria] + oxalate [cytosol]
   Genes: SLC25A1
   Evidence: PMID 14598172

782. Mitochondrial Carrier (Mc) Tcdb:2.A.29.7.2
   isocitrate [mitochondria] + oxalate [cytosol] <-> isocitrate [cytosol] + oxalate [mitochondria]
   Genes: SLC25A1
   Evidence: PMID 14598172, 16919238, 17173541, 18406340, 8132483

783. HMR_6986
   isocitrate [cytosol] <-> isocitrate [peroxisome]

784. HMR_0713
   AKG [cytosol] + isocitrate [peroxisome] -> AKG [peroxisome] + isocitrate [cytosol]
   Genes: HIF1A
   Evidence: PMID 16919238, 14598172, 18406340, 8132483, 17173541

785. HMR_4865
   malate [mitochondria] + Pi [cytosol] <-> malate [cytosol] + Pi [mitochondria]
   Genes: SLC25A10
   Evidence: PMID 14598172, 10585886, 4424886, 4441366, 5099217, 8329439

786. HMR_4867
   malate [cytosol] + sulfate [mitochondria] <-> malate [mitochondria] + sulfate [cytosol]
   Genes: SLC25A10
   Evidence: PMID 14598172, 10585886, 4424886, 4441366, 5099217, 8329439

787. HMR_4868
   malate [cytosol] + sulfite [mitochondria] <-> malate [mitochondria] + sulfite [cytosol]
   Genes: SLC25A10
   Evidence: PMID 14598172, 10585886, 4424886, 4441366, 5099217, 8329439

788. HMR_6522
   malate [cytosol] + thiosulfate [mitochondria] <-> malate [mitochondria] + thiosulfate [cytosol]
   Genes: SLC25A10

789. HMR_4184, EC 1.8.2.1
   2 ferricytochrome C [mitochondria] + H2O [cytosol] + sulfite [cytosol] -> 2 ferrocytochrome C [mitochondria] + 2 H+ [cytosol] + sulfate [cytosol]
   Genes: SUOX
   Evidence: PMID 17459792

790. HMR_4871
   malonate [cytosol] + sulfate [mitochondria] <-> malonate [mitochondria] + sulfate [cytosol]
   Genes: SLC25A10
   Evidence: PMID 14598172, 10585886, 4424886, 4441366, 5099217, 8329439

791. HMR_4870
   malonate [mitochondria] + Pi [cytosol] <-> malonate [cytosol] + Pi [mitochondria]
   Genes: SLC25A10
   Evidence: PMID 14598172, 10585886, 4424886, 4441366, 5099217, 8329439

792. HMR_4872
   malonate [cytosol] + sulfite [mitochondria] <-> malonate [mitochondria] + sulfite [cytosol]
   Genes: SLC25A10
   Evidence: PMID 14598172, 10585886, 4424886, 4441366, 5099217, 8329439

793. HMR_5442
   ATP [cytosol] + GSH [cytosol] + H2O [cytosol] -> ADP [cytosol] + GSH [extracellular] + Pi [cytosol]
   Genes: ABCC5

794. HMR_4940
   GSH [cytosol] + Pi [mitochondria] <-> GSH [mitochondria] + Pi [cytosol]
   Genes: SLC25A10
   Evidence: PMID 15845418, 16600197, 9639574

795. ATP-Binding Cassette (ABC) Tcdb:3.A.1.208.15, EC 2.3.1.86
   ATP [cytosol] + GSH [cytosol] + H2O [cytosol] -> ADP [cytosol] + GSH [extracellular] + H+ [cytosol] + Pi [cytosol]
   Genes: ABCC5
   Evidence: PMID 16858612

796. HMR_8075
   2-hydroxybutyrate [extracellular] + H+ [extracellular] -> 2-hydroxybutyrate [cytosol] + H+ [cytosol]
   Genes: SLC16A7 or SLC16A3

797. HMR_9590
   2 H+ [extracellular] + sulfate [extracellular] -> 2 H+ [cytosol] + sulfate [cytosol]
   Genes: SLC26A1 or SLC26A2

798. HMR_5432
   HCO3- [cytosol] + Na+ [cytosol] -> HCO3- [extracellular] + Na+ [extracellular]
   Genes: SLC4A7

799. HMR_5448
   HCO3- [cytosol] + 2 Na+ [cytosol] -> HCO3- [extracellular] + 2 Na+ [extracellular]
   Genes: SLC4A4
   Evidence: PMID 14722772

800. HMR_6096
   HCO3- [cytosol] + thyroxine [extracellular] -> HCO3- [extracellular] + thyroxine [cytosol]
   Genes: SLCO4A1

801. HMR_6055
   thyroxine [cytosol] <-> thyroxine [extracellular]
   Genes: SLCO4A1 or SLC16A2 or SLCO3A1
   Evidence: PMID 12883891, 12856180, 11023036, 1554704, 18021224, 4553030, 793184, 8725559, 8781017, 12739169

802. HMR_6098
   HCO3- [cytosol] + triiodothyronine [extracellular] -> HCO3- [extracellular] + triiodothyronine [cytosol]
   Genes: SLCO4A1 or SLCO1B3

803. HMR_6056
   triiodothyronine [cytosol] <-> triiodothyronine [extracellular]
   Genes: SLC16A2
   Evidence: PMID 12883891, 12856180, 11023036, 1554704, 18021224, 4553030, 793184, 8725559, 8781017, 12739169

804. HMR_6101
   HCO3- [cytosol] + prostaglandin E2 [extracellular] -> HCO3- [extracellular] + prostaglandin E2 [cytosol]
   Genes: SLCO4A1 or SLCO3A1

805. HMR_8935
   ATP [cytosol] + H2O [cytosol] + prostaglandin E2 [cytosol] -> ADP [cytosol] + Pi [cytosol] + prostaglandin E2 [extracellular]
   Genes: ABCC4

806. HMR_6246
   prostaglandin E2 [extracellular] -> prostaglandin E2 [cytosol]
   Genes: SLC22A3 or SLCO3A1
   Evidence: PMID 12883891, 12856180, 11023036, 1554704, 18021224, 4553030, 793184, 8725559, 8781017, 12739169

807. Prostaglandine E2 Transport (ATP-Dependent)
   ATP [cytosol] + H2O [cytosol] + prostaglandin E2 [cytosol] -> ADP [cytosol] + H+ [cytosol] + Pi [cytosol] + prostaglandin E2 [extracellular]
   Genes: ABCC4
   Evidence: PMID 11447229, 12637526, 12835412

808. HMR_6129
   estrone 3-sulfate [extracellular] + HCO3- [cytosol] -> estrone 3-sulfate [cytosol] + HCO3- [extracellular]
   Genes: SLCO4A1 or SLCO1B3 or SLCO3A1

809. HMR 7944
   estrone 3-sulfate [cytosol] <-> estrone 3-sulfate [endoplasmic reticulum]

810. HMR_6532
   2 chloride [extracellular] + HCO3- [cytosol] -> 2 chloride [cytosol] + HCO3- [extracellular]
   Genes: SLC4A8 or SLC26A6

811. HMR_6534
   chloride [extracellular] + 2 HCO3- [cytosol] -> chloride [cytosol] + 2 HCO3- [extracellular]
   Genes: SLC26A2

812. HMR_7651
   estradiol-17beta 3-glucuronide [extracellular] + HCO3- [cytosol] -> estradiol-17beta 3-glucuronide [cytosol] + HCO3- [extracellular]
   Genes: SLCO4A1 or SLCO1B3

813. HMR_7650
   ATP [cytosol] + estradiol-17beta 3-glucuronide [cytosol] + H2O [cytosol] -> ADP [cytosol] + estradiol-17beta 3-glucuronide [extracellular] + Pi [cytosol]
   Genes: ABCC4

814. HMR_7649
   estradiol-17beta 3-glucuronide [cytosol] <-> estradiol-17beta 3-glucuronide [endoplasmic reticulum]
   Genes: SLCO4A1 or SLCO1B3

815. 17-Beta-D-Glucuronide Transport (ATP-Dependent)
   ATP [cytosol] + estradiol-17beta 3-glucuronide [cytosol] + H2O [cytosol] -> ADP [cytosol] + estradiol-17beta 3-glucuronide [extracellular] + H+ [cytosol] + Pi [cytosol]
   Genes: ABCC4
   Evidence: PMID 11447229, 12637526, 12835412

816. HMR_8076
   2 HCO3- [cytosol] + Na+ [cytosol] -> 2 HCO3- [extracellular] + Na+ [extracellular]
   Genes: SLC4A7 or SLC4A4

817. HMR_8077
   3 HCO3- [cytosol] + Na+ [cytosol] -> 3 HCO3- [extracellular] + Na+ [extracellular]
   Genes: SLC4A7 or SLC4A4

818. HMR_8551
   HCO3- [cytosol] + leukotriene C4 [extracellular] -> HCO3- [extracellular] + leukotriene C4 [cytosol]
   Genes: SLCO1B3

819. HMR_1082
   leukotriene C4 [cytosol] -> leukotriene C4 [extracellular]
   Genes: ABCC1
   Evidence: PMID 2753893, 10064732

820. HMR_8632
   bilirubin-monoglucuronoside [extracellular] + HCO3- [cytosol] -> bilirubin-monoglucuronoside [cytosol] + HCO3- [extracellular]
   Genes: SLCO1B3

821. HMR_8633
   ATP [cytosol] + bilirubin-monoglucuronoside [cytosol] + H2O [cytosol] -> ADP [cytosol] + bilirubin-monoglucuronoside [extracellular] + Pi [cytosol]
   Genes: ABCC1

822. Bilirubin Monoglucuronide Transport Mdr
   ATP [cytosol] + bilirubin-monoglucuronoside [cytosol] + H2O [cytosol] -> ADP [cytosol] + bilirubin-monoglucuronoside [extracellular] + H+ [cytosol] + Pi [cytosol]
   Genes: ABCC1

823. Glucuronidated Compound Transport
   bilirubin-monoglucuronoside [cytosol] <-> bilirubin-monoglucuronoside [endoplasmic reticulum]

824. HMR 1897
   ATP [endoplasmic reticulum] + bilirubin-monoglucuronoside [endoplasmic reticulum] + H2O [endoplasmic reticulum] -> ADP [endoplasmic reticulum] + bilirubin-monoglucuronoside [extracellular] + Pi [endoplasmic reticulum]
   Genes: ABCC1
   Evidence: PMID 16983557, 16847695

825. HMR_8847
   dehydroepiandrosterone sulfate [extracellular] + HCO3- [cytosol] -> dehydroepiandrosterone sulfate [cytosol] + HCO3- [extracellular]
   Genes: SLCO1B3

826. HMR_7951
   dehydroepiandrosterone sulfate [cytosol] <-> dehydroepiandrosterone sulfate [endoplasmic reticulum]

827. HMR_8879
   glycocholate [extracellular] + HCO3- [cytosol] -> glycocholate [cytosol] + HCO3- [extracellular]
   Genes: SLCO1B3

828. ABC Bile Acid Transporter
   ATP [cytosol] + glycocholate [cytosol] + H2O [cytosol] -> ADP [cytosol] + glycocholate [extracellular] + H+ [cytosol] + Pi [cytosol]
   Genes: ABCC3
   Evidence: PMID 9738950, 9806540, 9813153

829. Resistance-Nodulation-Cell Division (Rnd) Tcdb:2.A.60.1.14
   HCO3- [cytosol] + S-glutathionyl-ethacrynic acid [cytosol] + Chenodeoxycholate [extracellular] -> HCO3- [extracellular] + S-glutathionyl-ethacrynic acid [extracellular] + Chenodeoxycholate [cytosol]
   Genes: SLCO1A2
   Evidence: PMID 11076394, 11076396, 14579113

830. Transport by OATP1B Carriers into Extracellular Space
   coproporphyrin I [extracellular] + HCO3- [cytosol] -> coproporphyrin I [cytosol] + HCO3- [extracellular]
   Genes: SLCO1B3
   Evidence: PMID 26383540

831. HMR_9649
   coproporphyrin I [cytosol] <-> coproporphyrin I [extracellular]

832. Transport by OATP1B Carriers into Extracellular Space, EC 3.6.3.44
   coproporphyrin III [extracellular] + HCO3- [cytosol] -> coproporphyrin III [cytosol] + HCO3- [extracellular]
   Genes: SLCO1B3
   Evidence: PMID 26383540

833. Transport by Atb Binding Cassette Transporter ABCc2 into Extracellular Space
   ATP [cytosol] + coproporphyrin III [cytosol] + H2O [cytosol] -> ADP [cytosol] + coproporphyrin III [extracellular] + H+ [cytosol] + Pi [cytosol]
   Genes: ABCB6
   Evidence: PMID 19656454, 25573285

834. ABC Bile Acid Transporter
   ATP [cytosol] + H2O [cytosol] + taurocholate [cytosol] -> ADP [cytosol] + H+ [cytosol] + Pi [cytosol] + taurocholate [extracellular]
   Genes: ABCC3
   Evidence: PMID 9738950, 9806540, 9813153

835. HMR_6526
   2 chloride [extracellular] + Na+ [extracellular] + NH4+ [extracellular] -> 2 chloride [cytosol] + Na+ [cytosol] + NH4+ [cytosol]
   Genes: SLC12A2

836. HMR_6527
   chloride [extracellular] + NH4+ [extracellular] -> chloride [cytosol] + NH4+ [cytosol]
   Genes: SLC12A7 or SLC12A4 or SLC12A6

837. HMR_6533
   2 chloride [extracellular] + hydroxide [cytosol] -> 2 chloride [cytosol] + hydroxide [extracellular]
   Genes: SLC26A6

838. HMR_7682
   5-formyl-THF [cytosol] + hydroxide [extracellular] <-> 5-formyl-THF [extracellular] + hydroxide [cytosol]
   Genes: SLC19A1
   Evidence: PMID 9602167

839. 5-Formyltetrahydrofolate Transport via Anion Exchange
   5-formyl-THF [extracellular] + H2O [cytosol] <-> 5-formyl-THF [cytosol] + H2O [extracellular]
   Genes: SLC19A1
   Evidence: PMID 11375437, 14770311

840. HMR_7683
   5-methyl-THF [cytosol] + hydroxide [extracellular] <-> 5-methyl-THF [extracellular] + hydroxide [cytosol]
   Genes: SLC19A1
   Evidence: PMID 9602167

Subsystem: Transport reactions